AGORA2 Escherichia coli DEC3C: Pentose phosphate pathway
Organism: Escherichia coli DEC3C
26 reactions and 33 genes.

1. 5-dehydro-D-gluconate reductase (5DGLCNR), EC 1.1.1.69
   5-Dehydro-D-gluconate + H+ + NADPH <-> D-gluconate + NADP+  (cytosol)
   MetaNetX MNXR7181

2. gluconokinase (GNK), EC 2.7.1.12
   ATP + D-gluconate -> 6-Phospho-D-gluconate + ADP + H+  (cytosol)
   Genes: (BC35_RS04800 or WP_000108330.1) or (BC35_RS04800 or WP_000108330.1)
   Rhea 19436; KEGG R01737; MetaNetX MNXR100390

3. 6-phosphogluconate dehydratase (EDD), EC 4.2.1.12
   6-Phospho-D-gluconate -> 2-Dehydro-3-deoxy-D-gluconate 6-phosphate + H2O  (cytosol)
   Genes: 868145.3.2864_2.peg
   MetaNetX MNXR1874

4. 2-dehydro-3-deoxy-phosphogluconate aldolase (EDA), EC 4.1.2.14
   2-Dehydro-3-deoxy-D-gluconate 6-phosphate -> Glyceraldehyde 3-phosphate + Pyruvate  (cytosol)

5. 2-Deoxy-D-ribose-5-phosphate acetaldehyde-lyase (DRPAr), EC 4.1.2.4
   2-deoxy-D-ribose 5-phosphate(2-) <-> Acetaldehyde + Glyceraldehyde 3-phosphate  (cytosol)
   Genes: BC35_RS24050
   MetaNetX MNXR50871

6. Transaldolase (TALA), EC 2.2.1.2
   Glyceraldehyde 3-phosphate + Sedoheptulose 7-phosphate <-> D-Erythrose 4-phosphate + D-Fructose 6-phosphate  (cytosol)
   Genes: 868145.3.213_41.peg or 868145.3.3663_41.peg
   KEGG R01827; MetaNetX MNXR104715

7. Sedoheptulose 1,7-bisphosphate D-glyceraldehyde-3-phosphate-lyase (FBA3), EC 4.1.2.13
   Sedoheptulose 1,7-bisphosphate <-> Dihydroxyacetone phosphate + D-Erythrose 4-phosphate  (cytosol)
   Genes: BC35_RS06985 or BC35_RS11075 or WP_000440775.1
   MetaNetX MNXR2186

8. Transketolase (TKT2), EC 2.2.1.1
   D-Erythrose 4-phosphate + D-xylulose 5-phosphate(2-) <-> D-Fructose 6-phosphate + Glyceraldehyde 3-phosphate  (cytosol)
   Genes: 868145.3.3664_42.peg or 868145.3.4141_42.peg
   KEGG R01830; MetaNetX MNXR104869

9. D-xylulose-5-phosphate:thiamin diphosphate glycolaldehydetransferase (TDPGAT)
   H+ + Thiamine diphosphate + D-xylulose 5-phosphate(2-) <-> alpha,beta-Dihydroxyethyl-ThDP + Glyceraldehyde 3-phosphate  (cytosol)
   Genes: WP_000006821.1

10. Transketolase (TKT1), EC 2.2.1.1
   alpha-D-Ribose 5-phosphate + D-xylulose 5-phosphate(2-) <-> Glyceraldehyde 3-phosphate + Sedoheptulose 7-phosphate  (cytosol)
   Genes: 868145.3.3664_42.peg or 868145.3.4141_42.peg
   MetaNetX MNXR104868

11. ATPSedoheptulose 7-phosphate 1-phosphotransferase (PFK_3), EC 2.7.1.11
   ATP + Sedoheptulose 7-phosphate -> ADP + H+ + Sedoheptulose 1,7-bisphosphate  (cytosol)
   Genes: BC35_RS01760
   MetaNetX MNXR4174

12. Phosphogluconate Dehydrogenase (GND), EC 1.1.1.351, 1.1.1.44
   6-Phospho-D-gluconate + NADP+ -> CO2 + NADPH + D-ribulose 5-phosphate(2-)  (cytosol)
   Genes: 868145.3.3130_18.peg
   Rhea 10119; KEGG R01528; MetaNetX MNXR100389

13. Ribulose 5-Phosphate 3-Epimerase (RPE), EC 5.1.3.1
   D-ribulose 5-phosphate(2-) <-> D-xylulose 5-phosphate(2-)  (cytosol)
   Genes: BC35_RS05070 or WP_000816280.1
   KEGG R01529; MetaNetX MNXR104083

14. Ribose-5-Phosphate Isomerase (RPI), EC 5.3.1.6
   alpha-D-Ribose 5-phosphate <-> D-ribulose 5-phosphate(2-)  (cytosol)
   MetaNetX MNXR104084

15. Deoxyribokinase (DRBK), EC 2.7.1.15
   ATP + 2-deoxy-D-ribose -> 2-deoxy-D-ribose 5-phosphate(2-) + ADP + H+  (cytosol)
   Genes: BC35_RS02975 or WP_000621641.1 or WP_001300603.1
   Rhea 30874; KEGG R02750; MetaNetX MNXR97781

16. 2-Deoxy-D-Ribose 1-Phosphate 1, 5-Phosphomutase Ec:5.4.2.7 (r0570)
   2-Deoxy-D-ribose 1-phosphate <-> 2-deoxy-D-ribose 5-phosphate(2-)  (cytosol)
   Genes: (WP_000816471.1 or BC35_RS24040) or BC35_RS00555
   MetaNetX MNXR4396

17. Glucose dehydrogenase (ubiquinone-8 as acceptor), periplasmatic (GLCDepp)
   D-glucose [periplasm] + H2O [periplasm] + Ubiquinone-8 [cytosol] -> D-gluconate [periplasm] + H+ [periplasm] + Ubiquinol-8 [cytosol]

18. ATP:Sedoheptulose 1-Phosphotransferase (HMR_9800), EC 2.7.1.3
   Sedoheptulose + ATP <-> Sedoheptulose 1-phosphate + ADP + H+  (cytosol)
   Genes: BC35_RS22945
   KEGG R03819

19. L-idonate 5-dehydrogenase (IDOND), EC 1.1.1.264
   5-Dehydro-D-gluconate + H+ + NADH <-> L-Idonate + NAD+  (cytosol)
   MetaNetX MNXR21918

20. 6-Phosphogluconolactonase (PGL), EC 3.1.1.31
   6-phospho-D-glucono-1,5-lactone + H2O -> 6-Phospho-D-gluconate + H+  (cytosol)
   Genes: 868145.3.974_32.peg
   Rhea 12559; KEGG R02035; MetaNetX MNXR102539

21. Phosphopentomutase (PPM), EC 5.4.2.-, 5.4.2.2, 5.4.2.7
   alpha-D-Ribose 1-phosphate <-> alpha-D-Ribose 5-phosphate  (cytosol)
   Genes: (BC35_RS24040 or WP_000816471.1) or (WP_000775783.1 or BC35_RS14380) or BC35_RS00555
   MetaNetX MNXR103115

22. Phosphoribosylpyrophosphate Synthetase (PRPPS), EC 2.7.6.1
   ATP + alpha-D-Ribose 5-phosphate <-> AMP + H+ + 5-Phospho-alpha-D-ribose 1-diphosphate  (cytosol)
   Genes: BC35_RS15985 or WP_001298109.1
   MetaNetX MNXR103215

23. Ribokinase (RBK), EC 2.7.1.15
   ATP + D-ribose -> ADP + H+ + alpha-D-Ribose 5-phosphate  (cytosol)
   Genes: WP_000621641.1 or WP_001300603.1 or BC35_RS02975
   MetaNetX MNXR103431

24. D-Ribulokinase (RBK_D), EC 2.7.1.47
   ATP + D-ribulose -> ADP + H+ + D-ribulose 5-phosphate(2-)  (cytosol)
   Genes: (BC35_RS23640 or WP_000951872.1) or (BC35_RS11040 or WP_001195634.1)

25. L-ribulokinase (L-ribulose) (RBK_L1), EC 2.7.1.16
   ATP + L-Ribulose -> ADP + H+ + L-Ribulose 5-phosphate  (cytosol)
   Genes: BC35_RS23640 or WP_000951872.1
   MetaNetX MNXR5448

26. Xylulokinase (XYLK), EC 2.7.1.17
   ATP + D-xylulose -> ADP + H+ + D-xylulose 5-phosphate(2-)  (cytosol)
   Genes: BC35_RS04005
   KEGG R01639; MetaNetX MNXR105255